One subsystem of Ruminiclostridium_6 (cgj-tang/MAMBO_MCMC_run), a genome-scale metabolic model of an organism or community that the file does not name: 7 reactions and 8 genes.
The model file names no subsystems; reactions are grouped by the subsystem or pathway that their identifiers have in BiGG, VMH, KEGG or MetaCyc, so a group may be only a fragment of its pathway.

1. Sedoheptulose-7-phosphate:D-glyceraldehyde-3-phosphate, EC 2.2.1.1
   Glyceraldehyde3-phosphate + Sedoheptulose7-phosphate <-> ribose-5-phosphate + D-Xylulose5-phosphate  (cytosol_0)
   Genes: (kb|g.2148.peg.324) or (kb|g.2148.peg.21)

2. ATP:D-ribose 5-phosphotransferase, EC 2.7.1.15
   ATP + D-Ribose <-> ADP + ribose-5-phosphate  (cytosol_0)
   Genes: kb|g.2148.peg.66

3. ATP:D-ribose-5-phosphate pyrophosphotransferase, EC 2.7.6.1
   ATP + ribose-5-phosphate <-> AMP + PRPP  (cytosol_0)
   Genes: kb|g.2148.peg.2338

4. D-Ribose-5-phosphate ketol-isomerase, EC 5.3.1.6
   ribose-5-phosphate <-> D-Ribulose5-phosphate  (cytosol_0)
   Genes: kb|g.2148.peg.1440

5. D-Ribulose-5-phosphate 3-epimerase, EC 5.1.3.1
   D-Ribulose5-phosphate <-> D-Xylulose5-phosphate  (cytosol_0)
   Genes: kb|g.2148.peg.580

6. Sedoheptulose-7-phosphate:D-glyceraldehyde-3-phosphate, EC 2.2.1.2
   Glyceraldehyde3-phosphate + Sedoheptulose7-phosphate <-> D-fructose-6-phosphate + D-Erythrose4-phosphate  (cytosol_0)
   Genes: (kb|g.2148.peg.1370) or (kb|g.2148.peg.1289)

7. Deoxyribokinase, EC 2.7.1.15
   ADP + deoxyribose-5-phosphate <-> ATP + Thyminose  (cytosol_0)
   Genes: kb|g.2148.peg.66

Subsystem: Pentose phosphate pathway